One subsystem of AGORA2 Clostridiaceae nov ERR2221383, a genome-scale metabolic model of Clostridiaceae nov ERR2221383, version 2.01: 4 reactions and 5 genes.

- Acetoacetate + ATP + CoA => Acetoacetyl-CoA + AMP + Diphosphate in the cytosol. Acetoacetyl Coenzyme A:Acetate Coa-Transferase (EC 6.2.1.16), encoded by unknown gene and ERR2221383.contigs.RAST.CDS.1243.
- 2-Oxobutanoate + CoA => Formate + Propanoyl-CoA in the cytosol. 2-Oxobutanoate formate lyase (EC 2.3.1.54), encoded by ERR2221383.contigs.RAST.CDS.1687 or ERR2221383.contigs.RAST.CDS.2534.
- phosphate + Propanoyl-CoA => CoA + Propanoyl phosphate in the cytosol. Phosphate acetyltransferase (EC 2.3.1.8), encoded by ERR2221383.contigs.RAST.CDS.2070.
- ADP + Propanoyl phosphate <=> ATP + Propionate in the cytosol. Propionate kinase (EC 2.7.2.1), encoded by ERR2221383.contigs.RAST.CDS.2069.

Genes: ERR2221383.contigs.RAST.CDS.1243, ERR2221383.contigs.RAST.CDS.1687, ERR2221383.contigs.RAST.CDS.2534, ERR2221383.contigs.RAST.CDS.2069, ERR2221383.contigs.RAST.CDS.2070

Subsystem: Propanoate metabolism